Folate biosynthesis in Helicobacter pylori J99
Subsystem of 85963.7 (emmamglass/PATHGENN), a genome-scale metabolic model of Helicobacter pylori J99. It holds 16 reactions and 15 genes.
The model file names no subsystems; reactions are grouped by the subsystem or pathway that their identifiers have in BiGG, VMH, KEGG or MetaCyc, so a group may be only a fragment of its pathway.
Identifiers like hpj:jhp_0278 are KEGG genes, often of other species, which seem to stand in for this genome's matching genes.

1. Aminodeoxychorismate Synthase, EC 2.6.1.85
   Chorismate + L-Glutamine <=> ADC + L-Glutamate  (cytosol)
   Genes: hpj:jhp_0278

2. 7,8-dihydrofolate synthetase, EC 6.3.2.12, 6.3.2.17
   Dihydropteroate + ATP + L-Glutamate => Dihydrofolate + ADP + Phosphate + H+  (cytosol)
   Genes: hpj:jhp_1454

3. Aminodeoxychorismate Lyase, EC 4.1.3.38
   ADC => ABEE + Pyruvate + H+  (cytosol)
   Genes: hpj:jhp_0278

4. (2-amino-4-hydroxy-7,8-dihydropteridin-6-yl)methyl-diphosphate:4-aminobenzoate 2-amino-4-hydroxydihydropteridine-6-methenyltransferase, EC 2.5.1.15
   2-Amino-4-hydroxy-6-hydroxymethyl-7-8-dihydropteridinediphosphate + ABEE => PPi + Dihydropteroate  (cytosol)
   Genes: hpj:jhp_1153

5. 2-Amino-4-hydroxy-6-hydroxymethyl-7,8-dihydropteridine:4-, EC 2.5.1.15
   6-hydroxymethyl dihydropterin + ABEE <=> H2O + Dihydropteroate  (cytosol)
   Genes: hpj:jhp_1153

6. Gtp 8,9-Hydrolase, EC 3.5.4.16
   H2O + GTP => Formamidopyrimidine nucleoside triphosphate + H+  (cytosol)
   Genes: hpj:jhp_0863 or hpj:jhp_0893 or hpj:jhp_0862 or wsu:WS2117

7. Formamidopyrimidine Nucleoside Triphosphate Amidohydrolase, EC 3.5.4.16
   H2O + Formamidopyrimidine nucleoside triphosphate <=> 2,5-Diaminopyrimidine nucleoside triphosphate + Formate + H+  (cytosol)
   Genes: hpj:jhp_0863 or hpj:jhp_0893 or hpj:jhp_0862 or wsu:WS2117

8. 2,5-Diaminopyrimidine Nucleoside Triphosphate Mutase, EC 3.5.4.16
   2,5-Diaminopyrimidine nucleoside triphosphate <=> 2,5-Diamino-6-(5'-triphosphoryl-3',4'-trihydroxy-2'-oxopentyl)- amino-4-oxopyrimidine  (cytosol)
   Genes: hpj:jhp_0863 or hpj:jhp_0893 or hpj:jhp_0862 or wsu:WS2117

9. 2-Amino-4-Hydroxy-6-(Erythro-1,2,3-Trihydroxypropyl) Dihydropteridine Triphosphate Hydrolase, EC 3.5.4.16
   2,5-Diamino-6-(5'-triphosphoryl-3',4'-trihydroxy-2'-oxopentyl)- amino-4-oxopyrimidine => 7,8-Dihydroneopterin 3'-triphosphate + H2O  (cytosol)
   Genes: hpj:jhp_0863 or hpj:jhp_0893 or hpj:jhp_0862 or wsu:WS2117

10. Dihydroneopterin triphosphate pyrophosphatase, EC 3.6.1.-, 3.6.1.67
   H2O + 7,8-Dihydroneopterin 3'-triphosphate => Dihydroneopterin phosphate + PPi + H+  (cytosol)
   Genes: ptu:PTUN_a2274

11. 2-Amino-4-Hydroxy-6-(Erythro-1,2,3-Trihydroxypropyl) Dihydropteridine Triphosphate Lyase, EC 4.2.3.12
   7,8-Dihydroneopterin 3'-triphosphate <=> Triphosphate + 6-Pyruvoyltetrahydropterin  (cytosol)
   Genes: hpj:jhp_0867 or hpye:HPOKI154_00385

12. 7,8-Dihydroneopterin 3'-Triphosphate Acetaldehyde-Lyase (6-Carboxy-5,6,7,8-Tetrahydropterin And Triphosphate-Forming), EC 4.1.2.50
   H2O + 7,8-Dihydroneopterin 3'-triphosphate <=> 2-amino-4-oxo-3,4,5,6,7,8-hexahydropteridine-6-carboxylate + H+ + Acetaldehyde + Triphosphate  (cytosol)
   Genes: hpj:jhp_0867 or hpye:HPOKI154_00385

13. Dihydroneopterin Aldolase, EC 4.1.2.25
   Dihydroneopterin <=> Glycolaldehyde + 6-hydroxymethyl dihydropterin  (cytosol)
   Genes: hpj:jhp_1403

14. 2-amino-4-hydroxy-6-hydroxymethyldihydropteridine diphosphokinase, EC 2.7.6.3
   ATP + 6-hydroxymethyl dihydropterin <=> AMP + 2 H+ + 2-Amino-4-hydroxy-6-hydroxymethyl-7-8-dihydropteridinediphosphate  (cytosol)
   Genes: hpj:jhp_0388

15. Molybdenum Cofactor Biosynthesis Protein 1, EC 4.1.99.18
   H2O + GTP => 8-amino-2,12,12-trihydroxy-4,4a,5a,6,9,10,11,11a,12,12a-decahydro-[1,3,2]dioxaphosphinino[4',5':5,6]pyrano[3,2-g]pteridine 2-oxide + PPi + H+  (cytosol)
   Genes: tpe:Tpen_0597 or hpj:jhp_0705

16. 7-carboxy-7-carbaguanine:ammonia ligase (ADP-forming), EC 6.3.4.20
   2-amino-4-oxo-4,7-dihydro-3H-pyrrolo[2,3-d]pyrimidine-5-carboxylate + ATP + NH3 => 7-Cyano-7-deazaguanine + H2O + ADP + Phosphate + H+  (cytosol)
   Genes: hpj:jhp_0582

Genes: hpj:jhp_0278, hpj:jhp_0863, hpj:jhp_0893, hpj:jhp_0862, wsu:WS2117, hpj:jhp_1454, hpj:jhp_1153, hpj:jhp_1403, tpe:Tpen_0597, hpj:jhp_0705, ptu:PTUN_a2274, hpj:jhp_0388, hpj:jhp_0867, hpye:HPOKI154_00385, hpj:jhp_0582